Dialister invisus DSM 15470 (cgj-tang/MAMBO_MCMC_run): Transport
Organism: Dialister invisus DSM 15470
48 reactions and 42 genes.
The model file names no subsystems; reactions are grouped by the subsystem or pathway that their identifiers have in BiGG, VMH, KEGG or MetaCyc, so a group may be only a fragment of its pathway.

- Adenosylcobalamin [extracellular] + ATP [cytosol] + Water [cytosol] => Adenosylcobalamin [cytosol] + ADP [cytosol] + proton [cytosol] + hydrogenphosphate [cytosol]. Adenosylcobalamin transport via ABC system, encoded by (g.2571.peg.1477 or g.2571.peg.165) and (g.2571.peg.10 or g.2571.peg.1337 or g.2571.peg.918) and (g.2571.peg.1239 or g.2571.peg.432).
- AMP [extracellular] + proton [extracellular] <=> AMP [cytosol] + proton [cytosol]. AMP transport in/out via proton symport, no gene assigned.
- L-asparagine [extracellular] + proton [extracellular] <=> L-asparagine [cytosol] + proton [cytosol]. L-asparagine reversible transport via proton symport, no gene assigned.
- L-aspartate(1-) [extracellular] + proton [extracellular] <=> L-aspartate(1-) [cytosol] + proton [cytosol]. L-aspartate reversible transport via proton symport, no gene assigned.
- ATP [cytosol] + Cob(II)alamin [extracellular] + Water [cytosol] => ADP [cytosol] + Cob(II)alamin [cytosol] + proton [cytosol] + hydrogenphosphate [cytosol]. Cob(II)alamin transport via ABC system, encoded by (g.2571.peg.432 or g.2571.peg.1239) and (g.2571.peg.165 or g.2571.peg.1477) and (g.2571.peg.918 or g.2571.peg.1337 or g.2571.peg.10).
- ATP [cytosol] + Cadmium [cytosol] + Water [cytosol] => ADP [cytosol] + Cadmium [extracellular] + proton [cytosol] + hydrogenphosphate [cytosol]. cadmium transport out via ABC system (EC 3.6.3.3, 3.6.3.46), encoded by g.2571.peg.907 or g.2571.peg.845.
- chromate [cytosol] + proton [extracellular] <=> chromate [extracellular] + proton [cytosol]. chromate transport out via proton antiport, encoded by g.2571.peg.1843 or g.2571.peg.1121.
- cytosine [extracellular] + proton [extracellular] => cytosine [cytosol] + proton [cytosol]. cytosine transport in via proton symport, no gene assigned.
- ATP [cytosol] + Fe2+ [extracellular] + Water [cytosol] => ADP [cytosol] + Fe2+ [cytosol] + proton [cytosol] + hydrogenphosphate [cytosol]. iron (II) transport via ABC system, no gene assigned.
- ATP [cytosol] + Fe3+ [extracellular] + Water [cytosol] => ADP [cytosol] + Fe3+ [cytosol] + proton [cytosol] + hydrogenphosphate [cytosol]. iron (III) transport via ABC system (EC 3.6.3.30), encoded by Unknown.
- ATP [cytosol] + 2 Citrate [extracellular] + Fe3+ [extracellular] + Water [cytosol] => ADP [cytosol] + 2 Citrate [cytosol] + Fe3+ [cytosol] + proton [cytosol] + hydrogenphosphate [cytosol]. iron (III) dicitrate transport via ABC system, encoded by g.2571.peg.1471 or g.2571.peg.1460.
- Folate [extracellular] + proton [extracellular] <=> Folate [cytosol] + proton [cytosol]. Folate transport via proton simport, encoded by Unknown.
- ATP [cytosol] + L-glutamine [extracellular] + Water [cytosol] => ADP [cytosol] + L-glutamine [cytosol] + proton [cytosol] + hydrogenphosphate [cytosol]. L-glutamine transport via ABC system (EC 3.6.3.21), encoded by Unknown and g.2571.peg.1516 and g.2571.peg.1334.
- L-glutamate(1-) [extracellular] + proton [extracellular] <=> L-glutamate(1-) [cytosol] + proton [cytosol]. L-glutamate transport via proton symport, reversible, encoded by g.2571.peg.23.
- ATP [cytosol] + Gly-Cys [extracellular] + Water [cytosol] => ADP [cytosol] + Gly-Cys [cytosol] + proton [cytosol] + hydrogenphosphate [cytosol]. Gly-Cys ABC transporter, encoded by g.2571.peg.115 or g.2571.peg.925 or g.2571.peg.1687 or g.2571.peg.1088 or g.2571.peg.121.
- ATP [cytosol] + Glycyl-L-tyrosine [extracellular] + Water [cytosol] => ADP [cytosol] + Glycyl-L-tyrosine [cytosol] + proton [cytosol] + hydrogenphosphate [cytosol]. Glycyl-L-tyrosine transport via ABC system, encoded by g.2571.peg.115 or g.2571.peg.925 or g.2571.peg.1687 or g.2571.peg.1088 or g.2571.peg.121.
- ATP [cytosol] + Water [cytosol] + Protoheme [extracellular] => ADP [cytosol] + proton [cytosol] + Protoheme [cytosol] + hydrogenphosphate [cytosol]. Heme transport via ABC system (EC 3.6.3.41), encoded by Unknown.
- proton [extracellular] + L-histidine [extracellular] <=> proton [cytosol] + L-histidine [cytosol]. L-histidine reversible transport via proton symport, no gene assigned.
- ATP [cytosol] + Water [cytosol] + L-isoleucine [extracellular] => ADP [cytosol] + proton [cytosol] + L-isoleucine [cytosol] + hydrogenphosphate [cytosol]. L-isoleucine transport via ABC system, encoded by g.2571.peg.1922 or g.2571.peg.1869 or g.2571.peg.1164 or g.2571.peg.1032 or g.2571.peg.1666.
- proton [extracellular] + L-isoleucine [extracellular] <=> proton [cytosol] + L-isoleucine [cytosol]. L-isoleucine reversible transport via proton symport, encoded by g.2571.peg.633 or g.2571.peg.777 or g.2571.peg.623.
- proton [extracellular] + indole-3-acetate [extracellular] <=> proton [cytosol] + indole-3-acetate [cytosol]. Indole-3-acetate transport in via proton symport reversible, no gene assigned.
- ATP [cytosol] + Water [cytosol] + L-leucine [extracellular] => ADP [cytosol] + proton [cytosol] + L-leucine [cytosol] + hydrogenphosphate [cytosol]. L-leucine transport via ABC system, encoded by g.2571.peg.1922 or g.2571.peg.1869 or g.2571.peg.1164 or g.2571.peg.1032 or g.2571.peg.1666.
- proton [extracellular] + L-leucine [extracellular] <=> proton [cytosol] + L-leucine [cytosol]. L-leucine reversible transport via proton symport, encoded by g.2571.peg.633 or g.2571.peg.623 or g.2571.peg.777.
- ATP [cytosol] + Water [cytosol] + D-Methionine [extracellular] => ADP [cytosol] + proton [cytosol] + D-Methionine [cytosol] + hydrogenphosphate [cytosol]. D-methionine transport via ABC system, encoded by (g.2571.peg.215 or g.2571.peg.342) and Unknown and g.2571.peg.1629.
- ATP [cytosol] + Water [cytosol] + L-Methionine Sulfoxide [extracellular] => ADP [cytosol] + proton [cytosol] + L-Methionine Sulfoxide [cytosol] + hydrogenphosphate [cytosol]. L-methionine S-oxide transport via ABC system, encoded by g.2571.peg.1629 and (g.2571.peg.342 or g.2571.peg.215) and Unknown.
- ATP [cytosol] + Water [cytosol] + L-methionine-R-sulfoxide [extracellular] => ADP [cytosol] + proton [cytosol] + L-methionine-R-sulfoxide [cytosol] + hydrogenphosphate [cytosol]. L-methionine R-oxide transport via ABC system, encoded by g.2571.peg.1629 and (g.2571.peg.215 or g.2571.peg.342) and Unknown.
- ATP [cytosol] + Water [cytosol] + L-methionine [extracellular] => ADP [cytosol] + proton [cytosol] + L-methionine [cytosol] + hydrogenphosphate [cytosol]. L-methionine transport via ABC system, encoded by g.2571.peg.1629 and (g.2571.peg.215 or g.2571.peg.342) and Unknown.
- ATP [cytosol] + Water [cytosol] + magnesium [extracellular] => ADP [cytosol] + proton [cytosol] + magnesium [cytosol] + hydrogenphosphate [cytosol]. magnesium transport via ABC system (EC 3.6.3.2), encoded by Unknown.
- ATP [cytosol] + Water [cytosol] + Mn2+ [extracellular] => ADP [cytosol] + proton [cytosol] + Mn2+ [cytosol] + hydrogenphosphate [cytosol]. manganese transport via ABC system (EC 3.6.3.35), encoded by g.2571.peg.53 and g.2571.peg.791 and g.2571.peg.646 and g.2571.peg.690.
- proton [extracellular] + octadecanoate (n-C18:0) [extracellular] => proton [cytosol] + octadecanoate (n-C18:0) [cytosol]. Octadecanoate transport via proton symport, encoded by Unknown.
- proton [extracellular] + L-phenylalanine [extracellular] <=> proton [cytosol] + L-phenylalanine [cytosol]. L-phenylalanine reversible transport via proton symport, no gene assigned.
- Pimelate [extracellular] <=> Pimelate [cytosol]. pimelate transport via diffusion, reversible, encoded by 592028.3.peg.1695.
- ATP [cytosol] + Water [cytosol] + hydrogenphosphate [extracellular] => ADP [cytosol] + proton [cytosol] + 2 hydrogenphosphate [cytosol]. phosphate transport via ABC system (EC 3.6.3.27), no gene assigned.
- proton [extracellular] + L-serine [extracellular] <=> proton [cytosol] + L-serine [cytosol]. L-serine reversible transport via proton symport, no gene assigned.
- proton [extracellular] + sulfate [extracellular] <=> proton [cytosol] + sulfate [cytosol]. sulfate transport in via proton symport, encoded by Unknown.
- ATP [cytosol] + Water [cytosol] + Spermidine [extracellular] => ADP [cytosol] + proton [cytosol] + hydrogenphosphate [cytosol] + Spermidine [cytosol]. spermidine transport via ABC system (EC 3.6.3.31), encoded by Unknown.
- ATP [cytosol] + Water [cytosol] + Thiamin [extracellular] => ADP [cytosol] + proton [cytosol] + hydrogenphosphate [cytosol] + Thiamin [cytosol]. thiamine transport via ABC system, no gene assigned.
- proton [extracellular] + L-threonine [extracellular] <=> proton [cytosol] + L-threonine [cytosol]. L-threonine reversible transport via proton symport, no gene assigned.
- proton [extracellular] + L-tryptophan [extracellular] <=> proton [cytosol] + L-tryptophan [cytosol]. L-tryptophan reversible transport via proton symport, encoded by Unknown.
- proton [extracellular] + tetradecanoate (n-C14:0) [extracellular] => proton [cytosol] + tetradecanoate (n-C14:0) [cytosol]. Tetradecanoate transport via proton symport, encoded by Unknown.
- proton [extracellular] + L-tyrosine [extracellular] <=> proton [cytosol] + L-tyrosine [cytosol]. L-tyrosine reversible transport via proton symport, no gene assigned.
- proton [extracellular] + uracil [extracellular] => proton [cytosol] + uracil [cytosol]. uracil transport in via proton symport, encoded by g.2571.peg.711.
- ATP [cytosol] + Water [cytosol] + L-valine [extracellular] => ADP [cytosol] + proton [cytosol] + hydrogenphosphate [cytosol] + L-valine [cytosol]. L-valine transport via ABC system, encoded by g.2571.peg.1922 or g.2571.peg.1869 or g.2571.peg.1164 or g.2571.peg.1032 or g.2571.peg.1666.
- proton [extracellular] + L-valine [extracellular] <=> proton [cytosol] + L-valine [cytosol]. L-valine reversible transport via proton symport, encoded by g.2571.peg.633 or g.2571.peg.623 or g.2571.peg.777.
- proton [extracellular] + Xanthine [extracellular] => proton [cytosol] + Xanthine [cytosol]. xanthine transport in via proton symport, encoded by g.2571.peg.81.
- ATP [cytosol] + Water [cytosol] + Zinc [extracellular] => ADP [cytosol] + proton [cytosol] + hydrogenphosphate [cytosol] + Zinc [cytosol]. zinc transport via ABC system (EC 3.6.3.5), encoded by g.2571.peg.848 and g.2571.peg.583 and Unknown.
- ATP [cytosol] + Cu2+ [extracellular] + Water [cytosol] => ADP [cytosol] + Cu2+ [cytosol] + proton [cytosol] + hydrogenphosphate [cytosol]. Copper transport via ABC system (EC 3.6.3.4), encoded by g.2571.peg.845 or g.2571.peg.907.
- ATP [cytosol] + Cu2+ [cytosol] + Water [cytosol] => ADP [cytosol] + Cu2+ [extracellular] + proton [cytosol] + hydrogenphosphate [cytosol]. Copper export via ATPase (EC 3.6.3, 3.6.3.4), encoded by g.2571.peg.845 or g.2571.peg.907.

Genes: g.2571.peg.1477, g.2571.peg.165, g.2571.peg.10, g.2571.peg.1337, g.2571.peg.918, g.2571.peg.1239, g.2571.peg.432, g.2571.peg.907, g.2571.peg.845, g.2571.peg.1843, g.2571.peg.1121, Unknown, g.2571.peg.1471, g.2571.peg.1460, g.2571.peg.1516, g.2571.peg.1334, g.2571.peg.23, g.2571.peg.115, g.2571.peg.925, g.2571.peg.1687, g.2571.peg.1088, g.2571.peg.121, g.2571.peg.1922, g.2571.peg.1869, g.2571.peg.1164, g.2571.peg.1032, g.2571.peg.1666, g.2571.peg.633, g.2571.peg.777, g.2571.peg.623, g.2571.peg.215, g.2571.peg.342, g.2571.peg.1629, g.2571.peg.53, g.2571.peg.791, g.2571.peg.646, g.2571.peg.690, 592028.3.peg.1695, g.2571.peg.711, g.2571.peg.81, g.2571.peg.848, g.2571.peg.583